Methylglyoxal Metabolism in Toxoplasma gondii ME49
Subsystem of model (BioSystemsUM/merlinv4_paper), a genome-scale metabolic model of Toxoplasma gondii ME49. It holds 3 reactions and 3 genes.
The model file names no subsystems; reactions are grouped by the subsystem or pathway that their identifiers have in BiGG, VMH, KEGG or MetaCyc, so a group may be only a fragment of its pathway.

1. (R)-S-Lactoylglutathione+H2OH2O=>D-Lactate+H++Reducedglutathione (GLYOX), EC 3.1.2.6
   H2O H2O_H2O + (R)-S-Lactoylglutathione_C13H20N3O8S → Reduced glutathione_C10H16N3O6S + D-Lactate_C3H5O3 + H+_H  (4)
   Genes: TGME49_281630

2. Reducedglutathione+Methylglyoxal=>(R)-S-Lactoylglutathione (LGTHL), EC 4.4.1.5
   Reduced glutathione_C10H16N3O6S + Methylglyoxal_C3H4O2 → (R)-S-Lactoylglutathione_C13H20N3O8S  (4)
   Genes: TGME49_248400

3. H++Nicotinamideadeninedinucleotide-reduced+Methylglyoxal<=>D-Lactaldehyde+Nicotinamideadeninedinucleotide (LALDO2x), EC 1.1.1.78, 1.1.1.79
   Methylglyoxal_C3H4O2 + Nicotinamide adenine dinucleotide - reduced_C21H27N7O14P2 + H+_H ⇌ Nicotinamide adenine dinucleotide_C21H26N7O14P2 + D-Lactaldehyde_C3H6O2  (4)
   Genes: TGME49_208040

Genes: TGME49_281630, TGME49_248400, TGME49_208040